Ether lipid metabolism in Coxiella burnetii (strain Dugway 5J108-111)
Subsystem of Path2Models BMID000000141532, a genome-scale metabolic model of Coxiella burnetii (strain Dugway 5J108-111). It holds 4 reactions and 1 gene.
The model assigns no subsystems; reactions are grouped by the KEGG pathway of their KEGG reaction, so a group may be only a fragment of its pathway. Arrows are two-way because the pipeline did not curate directions.

1. Plasmanylcholine 2-acylhydrolase (MNXR47457_i), EC 3.1.1.4
   1-alkyl-sn-glycero-3-phosphocholine + fatty acid anion <=> 2-acyl-1-alkyl-sn-glycero-3-phosphocholine + H2O  (intracellular)
   Genes: CBUD_1587

2. Acyl-CoA:1-alkyl-sn-glycero-3-phosphocholine O-acyltransferase (MNXR7814_i), EC 2.3.1.23, 2.3.1.63
   1-alkyl-sn-glycero-3-phosphocholine + acyl-CoA <=> CoA + 2-acyl-1-alkyl-sn-glycero-3-phosphocholine  (intracellular)
   Genes: CBUD_1587

3. Plasmenylethanolamine 2-acylhydrolase (MNXR36416_i), EC 3.1.1.4
   1-(alk-1-enyl)-sn-glycero-3-phosphoethanolamine + fatty acid anion <=> 1-(alk-1-enyl)-2-acyl-sn-glycero-3-phosphoethanolamine + H2O  (intracellular)
   Genes: CBUD_1587

4. Acyl-CoA:1-alkenylglycerophosphoethanolamine O-acyltransferase (MNXR26371_i), EC 2.3.1.121
   CoA + 1-(alk-1-enyl)-2-acyl-sn-glycero-3-phosphoethanolamine <=> acyl-CoA + 1-(alk-1-enyl)-sn-glycero-3-phosphoethanolamine  (intracellular)
   Genes: CBUD_1587